Pathway: Pentose and glucuronate interconversions - Streptococcus pyogenes Manfredo (serotype M5)
KEGG pathway spf00040
Organism: Streptococcus pyogenes Manfredo (serotype M5) (Prokaryotes > Bacteria > Bacilli > Streptococcus)
Genes are placed on KEGG's reference pathway by orthology. The organism may not use every step.
Class: Metabolism > Carbohydrate metabolism

## Reactions
- UDP-glucose <=> UDP-glucuronate. UDP-glucose + H2O + 2 NAD+ <=> UDP-glucuronate + 2 NADH + 2 H+ (R00286, EC 1.1.1.22). Catalysed by UDPglucose 6-dehydrogenase: hasB (SpyM51825), SpyM51415.
- D-Glucose 1-phosphate => UDP-glucose. UTP + D-Glucose 1-phosphate <=> Diphosphate + UDP-glucose (R00289, EC 2.7.7.9). Catalysed by UTP--glucose-1-phosphate uridylyltransferase: hasC1 (SpyM51826), hasC2 (SpyM50172).
- 3-Dehydro-L-gulonate 6-phosphate => L-Xylulose 5-phosphate. 3-Dehydro-L-gulonate 6-phosphate + H+ <=> L-Xylulose 5-phosphate + CO2 (R07125, EC 4.1.1.85). Catalysed by 3-dehydro-L-gulonate-6-phosphate decarboxylase: SpyM50145.
- D-Ribulose 5-phosphate <=> D-Xylulose 5-phosphate (R01529, EC 5.1.3.1). Catalysed by ribulose-phosphate 3-epimerase: rpe (SpyM50203).
- L-Ribulose 5-phosphate <=> L-Xylulose 5-phosphate (R03244, EC 5.1.3.22). Catalysed by L-ribulose-5-phosphate 3-epimerase: SpyM50146.
- L-Ribulose 5-phosphate <=> D-Xylulose 5-phosphate (R05850, EC 5.1.3.4). Catalysed by L-ribulose-5-phosphate 4-epimerase: SpyM50147.
